AGORA2 Escherichia coli MP020980 2: CoA synthesis
Organism: Escherichia coli MP020980 2
13 reactions and 11 genes.

reaction | equation | compartment | EC | gene rule | PMID
r0578: ATP:Pantothenate 4-Phosphotransferase | ATP + pantetheine ⇌ ADP + H+ + Pantetheine 4-phosphate | cytosol | 2.7.1.33 | 1116139.3.5262_7.peg | -
PTPAT: Phosphopantetheine Adenylyltransferase (Ec 2.7.7.3) | ATP + H+ + Pantetheine 4-phosphate → Dephospho-CoA + Diphosphate | cytosol | - | 1116139.3.4508_15.peg | -
DPCOAK: Dephospho Coenzyme A Kinase | ATP + Dephospho-CoA → ADP + CoA + H+ | cytosol | 2.7.1.24 | 1116139.3.477_12.peg | -
2DHPL: 2 dehydropantoate formaldehyde lyase 3 methyl 2 oxobutanoate forming | 2-Dehydropantoate ⇌ 3-methyl-2-oxobutanoate + formaldehyde | cytosol | - | ECMP0209802_RS02375 | -
MOHMT: 3-methyl-2-oxobutanoate hydroxymethyltransferase | 3-methyl-2-oxobutanoate + H2O + 5,10-Methylenetetrahydrofolate → 2-Dehydropantoate + 5,6,7,8-Tetrahydrofolate | cytosol | 2.1.2.11 | 1116139.3.508.peg | -
DPR: 2-dehydropantoate 2-reductase | 2-Dehydropantoate + H+ + NADPH → NADP+ + (R)-Pantoate | cytosol | 1.1.1.169 | 1116139.3.904.peg | -
PANTS: pantothenate synthase | beta-alanine + ATP + (R)-Pantoate → AMP + H+ + (R)-Pantothenate + Diphosphate | cytosol | 6.3.2.1 | 1116139.3.507.peg | -
PNTK: Pantothenate Kinase | ATP + (R)-Pantothenate → D-4-Phosphopantothenate + ADP + H+ | cytosol | 2.7.1.33 | 1116139.3.5262_7.peg | -
PPNCL3: Phosphopantothenate-Cysteine Ligase | D-4-Phosphopantothenate + ATP + L-cysteine → N-((R)-4-Phosphopantothenoyl)-L-cysteine + AMP + H+ + Diphosphate | cytosol | 6.3.2.-, 6.3.2.5 | ECMP0209802_RS04245 | -
PPCDC: Phosphopantothenoylcysteine Decarboxylase | N-((R)-4-Phosphopantothenoyl)-L-cysteine + H+ → CO2 + Pantetheine 4-phosphate | cytosol | 4.1.1.36 | 1116139.3.4513.peg | -
r0671: (R)-4-Phosphopantothenate:L-Cysteine Ligase Ec:6.3.2.5 | D-4-Phosphopantothenate + CTP + L-cysteine → N-((R)-4-Phosphopantothenoyl)-L-cysteine + CMP + H+ + Diphosphate | cytosol | 6.3.2.5 | 1116139.3.4513.peg | -
ACPS1: acyl-carrier protein synthase | apoprotein + CoA → acyl carrier protein + H+ + adenosine 3,5-bismonophosphate(4-) | cytosol | 2.7.8.7 | ECMP0209802_RS09665 | -
ACPpds: [acyl-carrier-protein] phosphodiesterase | acyl carrier protein + H2O → apoprotein + H+ + Pantetheine 4-phosphate | cytosol | 3.1.4.14 | ECMP0209802_RS20980 | -

Genes: ECMP0209802_RS02375, ECMP0209802_RS09665, ECMP0209802_RS20980, 1116139.3.477_12.peg, 1116139.3.904.peg, 1116139.3.508.peg, 1116139.3.507.peg, 1116139.3.5262_7.peg, 1116139.3.4513.peg, ECMP0209802_RS04245, 1116139.3.4508_15.peg